Pathway: Novobiocin biosynthesis - Staphylococcus aureus subsp. aureus N315 (MRSA/VSSA)
KEGG pathway sau00401
Organism: Staphylococcus aureus subsp. aureus N315 (MRSA/VSSA) (Prokaryotes > Bacteria > Bacilli > Staphylococcus)
Projected from a reference pathway through KEGG orthologs, so not all of it need apply to this organism.
Class: Metabolism > Biosynthesis of other secondary metabolites

Reactions:
  L-Tyrosine <=> 3-(4-Hydroxyphenyl)pyruvate. L-Tyrosine + 2-Oxoglutarate <=> 3-(4-Hydroxyphenyl)pyruvate + L-Glutamate (R00734, EC 2.6.1.9). Catalysed by histidinol-phosphate aminotransferase: ORFID:SA0679 (SA0679), ORFID:SA2469 (SA2469).
  Prephenate => 3-(4-Hydroxyphenyl)pyruvate. Prephenate + NAD+ <=> 3-(4-Hydroxyphenyl)pyruvate + CO2 + NADH + H+ (R01728, EC 1.3.1.12). Catalysed by prephenate dehydrogenase: tyrA (SA1197).
